Alternate Carbon source in an organism or community that the file does not name
Subsystem of universal_model_io (krotlkpt/D_glgC_FBA), a genome-scale metabolic model of an organism or community that the file does not name. It holds 4 reactions.
The model file names no subsystems; reactions are grouped by the subsystem or pathway that their identifiers have in BiGG, VMH, KEGG or MetaCyc, so a group may be only a fragment of its pathway.

1. D Galactosamine transport via PEPPyr  periplasm (GALAMPTSpp)
   D Galactosamine C6H13NO5 [compartment p] + Phosphoenolpyruvate [cytosol] => D Galactosamine 6 phosphate C6H14NO8P [cytosol] + Pyruvate [cytosol]

2. N Acetyl D Galactosamine 6 phosphate isomerase (GALAM6PISO), EC 3.5.99, 5.3.1.-
   D Galactosamine 6 phosphate C6H14NO8P + H2O => Ammonium + D-Tagatose 6-phosphate  (cytosol)

3. D Galactosamine 6 phosphate isomerase (ACGAL6PISO)
   N Acetyl D galactosamine 6 phosphate C8H16NO9P + H2O => D Galactosamine 6 phosphate C6H14NO8P + Ammonium  (cytosol)

4. Raffinose hydrolase (RAFHpp), EC 3.2.1.26
   H2O + Raffinose C18H32O16 => D-Fructose + Melibiose C12H22O11  (compartment p)